One subsystem of Path2Models BMID000000142688, a genome-scale metabolic model of Tepidanaerobacter acetatoxydans (strain DSM 21804 / JCM 16047 / Re1): 1 reaction and 1 gene.
The model assigns no subsystems; reactions are grouped by the KEGG pathway of their KEGG reaction, so a group may be only a fragment of its pathway. Arrows are two-way because the pipeline did not curate directions.

1. (S)-3-hydroxyacyl-CoA:NAD+ oxidoreductase, EC 1.1.1.157, 1.1.1.35
   H(+) + NADH(2-) + 3-oxoadipyl-CoA(5-) <=> 3-hydroxyadipyl-CoA + NAD(+)  (intracellular)
   Genes: TEPIRE1_22490
   KEGG R06941

Subsystem: Caprolactam degradation